Selenocompound metabolism in Francisella tularensis subsp. tularensis SCHU S4
Subsystem of 177416.18 (emmamglass/Bacterial_Pathogens_GENRE_Database), a genome-scale metabolic model of Francisella tularensis subsp. tularensis SCHU S4. It holds 6 reactions and 17 genes.
The model file names no subsystems; reactions are grouped by the subsystem or pathway that their identifiers have in BiGG, VMH, KEGG or MetaCyc, so a group may be only a fragment of its pathway.
The model names genes by KEGG entries, such as mkn:MKAN_27165. These are probably homologs, not this organism's own genes.

1. Hydrogen selenide:NADP+ oxidoreductase, EC 1.8.1.-, 1.8.1.9
   Selenite + 3 NADPH + 4 H+ ⇌ Selenide + 3 H2O + 3 NADP  (cytosol)
   Genes: mkn:MKAN_27165 or cthm:CFE_1006 or ftu:FTT_0489c or haly:HYG82_07210

2. CHLREDRAFT_179884 aminotransferase-like protein [SP:A8JGE3_CHLRE], EC 4.4.1.16
   Selenocysteine + AH2 ⇌ L-Alanine + Selenide + A  (cytosol)
   Genes: rhj:HZY79_11435 or ftu:FTT_0578 or alv:Alvin_1507 or rvi:RVIR1_05940

3. Selenide,Water Dikinase, EC 2.7.9.3
   H2O + ATP + Selenide ⇌ Selenophosphate + Phosphate + AMP + H+  (cytosol)
   Genes: metu:GNH96_04815

4. methaneselenol:NADP+ oxidoreductase, EC 1.8.1.9
   Methylselenic acid + 2 NADPH + 3 H+ ⇌ Methaneselenol + 2 H2O + 2 NADP  (cytosol)
   Genes: mkn:MKAN_27165 or cthm:CFE_1006 or ftu:FTT_0489c or haly:HYG82_07210

5. ATP:selenate adenylyltransferase, EC 2.7.7.4
   Selenate + ATP ⇌ PPi + Adenylylselenate  (cytosol)
   Genes: brk:CWS35_01960 or arn:CGK93_17580 or pmob:HG718_01310 or bja:bll1475 or ftu:FTT_1050c or hna:Hneap_1498 or gbm:Gbem_1629

6. Selenomethionine:tRNAMet ligase (AMP-forming), EC 6.1.1.10
   Selenomethionine + ATP + 2 H+ + tRNA(Met) ⇌ Selenomethionyl-tRNA(Met) + PPi + AMP  (cytosol)
   Genes: ftu:FTT_1290

Genes: mkn:MKAN_27165, cthm:CFE_1006, ftu:FTT_0489c, haly:HYG82_07210, brk:CWS35_01960, arn:CGK93_17580, pmob:HG718_01310, bja:bll1475, ftu:FTT_1050c, hna:Hneap_1498, gbm:Gbem_1629, rhj:HZY79_11435, ftu:FTT_0578, alv:Alvin_1507, rvi:RVIR1_05940, ftu:FTT_1290, metu:GNH96_04815